# Biosynthesis of secondary metabolites - Brachyistius frenatus (kelp perch) (part 2 of 3)
KEGG pathway bfre01110
Organism: Brachyistius frenatus (kelp perch) (Eukaryotes > Animals > Fishes > other Teleostei)
Derived from the reference map by orthology, which does not show that the pathway is active here.

## Further reactions
  Pyruvate <=> Phosphoenolpyruvate. ATP + Pyruvate <=> ADP + Phosphoenolpyruvate (R00200, EC 2.7.1.40). Catalysed by pyruvate kinase: pkma (138616252), pklr (138619372), pkmb (138626481).
  Pyruvate <=> Acetyl-CoA. Pyruvate + CoA + NAD+ <=> Acetyl-CoA + CO2 + NADH + H+ (R00209, EC 1.2.1.104). Catalysed by pyruvate dehydrogenase E1 component subunit alpha: pdha1b (138625731), pdha1a (138629549); pyruvate dehydrogenase E1 component subunit beta: pdhb (138630775); dihydrolipoyl dehydrogenase: dldh; pyruvate dehydrogenase E2 component (dihydrolipoyllysine-residue acetyltransferase): dlat (138629564).
  Oxaloacetate <=> Phosphoenolpyruvate. GTP + Oxaloacetate <=> GDP + Phosphoenolpyruvate + CO2 (R00431, EC 4.1.1.32). Catalysed by phosphoenolpyruvate carboxykinase (GTP): pck2 (138620577), pck1 (138629149).
  Oxaloacetate <=> Phosphoenolpyruvate. ITP + Oxaloacetate <=> IDP + Phosphoenolpyruvate + CO2 (R00726, EC 4.1.1.32). Catalysed by phosphoenolpyruvate carboxykinase (GTP): pck2, pck1.
  Sinapyl alcohol <=> Syringyl lignin (R03919, EC 1.11.1.7). Catalysed by peroxiredoxin 6: prdx6 (138618792), 138635673.
  3,4-Dihydroxy-L-phenylalanine <=> Dopamine. 3,4-Dihydroxy-L-phenylalanine <=> Dopamine + CO2 (R02080, EC 4.1.1.28). Catalysed by aromatic-L-amino-acid/L-tryptophan decarboxylase: ddc.
  Dopamine <=> 3,4-Dihydroxyphenylacetaldehyde. Dopamine + H2O + Oxygen <=> 3,4-Dihydroxyphenylacetaldehyde + Ammonia + Hydrogen peroxide (R04300, EC 1.4.3.21, 1.4.3.4). Catalysed by monoamine oxidase: 138624710, maoa (138628807); primary-amine oxidase: aoc2 (138634830).
  L-Tyrosine <=> 3-(4-Hydroxyphenyl)pyruvate. L-Tyrosine + H2O + Oxygen <=> 3-(4-Hydroxyphenyl)pyruvate + Ammonia + Hydrogen peroxide (R00729, EC 1.4.3.2). Catalysed by L-amino-acid oxidase: il4i1 (138632471), 138636548.
  L-Tyrosine <=> 3,4-Dihydroxy-L-phenylalanine. L-Tyrosine + Oxygen <=> 3,4-Dihydroxy-L-phenylalanine + H2O (R00731, EC 1.14.18.1). Catalysed by tyrosinase: tyr (138616792), 138634949.
  L-Tyrosine <=> 3-(4-Hydroxyphenyl)pyruvate. L-Tyrosine + 2-Oxoglutarate <=> 3-(4-Hydroxyphenyl)pyruvate + L-Glutamate (R00734, EC 2.6.1.1, 2.6.1.5). Catalysed by tyrosine aminotransferase: tat; aspartate aminotransferase, cytoplasmic: 138615709, got1, got1l1; aspartate aminotransferase, mitochondrial: 138618080.
  L-Tyrosine <=> Tyramine. L-Tyrosine <=> Tyramine + CO2 (R00736, EC 4.1.1.28). Catalysed by aromatic-L-amino-acid/L-tryptophan decarboxylase: ddc.
  Tyramine <=> Dopamine. Tyramine + Oxygen + NADH + H+ <=> Dopamine + NAD+ + H2O (R02383, EC 1.14.18.1). Catalysed by tyrosinase: tyr, 138634949.
  L-Tyrosine <=> 3,4-Dihydroxy-L-phenylalanine. L-Tyrosine + Tetrahydrobiopterin + Oxygen <=> 3,4-Dihydroxy-L-phenylalanine + 4a-Hydroxytetrahydrobiopterin (R07212, EC 1.14.16.2). Catalysed by tyrosine 3-monooxygenase: th2 (138621989), th (138622797).
  Coniferyl alcohol <=> Guaiacyl lignin (R02596, EC 1.11.1.7). Catalysed by peroxiredoxin 6: prdx6, 138635673.
  4-Coumaryl alcohol <=> p-Hydroxyphenyl lignin (R04007, EC 1.11.1.7). Catalysed by peroxiredoxin 6: prdx6, 138635673.
  Dimethylallyl diphosphate <=> tRNA containing 6-isopentenyladenosine. Dimethylallyl diphosphate + tRNA adenine <=> Diphosphate + tRNA containing 6-isopentenyladenosine (R01122, EC 2.5.1.75). Catalysed by tRNA dimethylallyltransferase: trit1 (138634523).
  Menaquinone <=> Menaquinol. Menaquinone + H+ + NADH <=> Menaquinol + NAD+ (R02964, EC 1.6.5.2). Catalysed by NAD(P)H dehydrogenase (quinone): nqo1 (138631175).
  Menaquinol <=> 2,3-Epoxymenaquinone. 2,3-Epoxymenaquinone + Gla protein + H2O <=> Menaquinol + Gla protein precursor + CO2 + Oxygen (R09991, EC 4.1.1.90). Catalysed by vitamin K-dependent gamma-carboxylase: ggcx (138623266).
  Menaquinone <=> 2,3-Epoxymenaquinone. 2,3-Epoxymenaquinone + Dithiothreitol <=> Menaquinone + Oxidized dithiothreitol + H2O (R09992, EC 1.17.4.4). Catalysed by vitamin-K-epoxide reductase (warfarin-sensitive): vkorc1 (138616974), vkorc1l1 (138622128).
  Phylloquinol <=> Phylloquinone. Phylloquinone + NADH + H+ <=> Phylloquinol + NAD+ (R03816, EC 1.6.5.2). Catalysed by NAD(P)H dehydrogenase (quinone): nqo1.
  Phylloquinone <=> Vitamin K1 epoxide. Phylloquinone + Oxidized dithiothreitol + H2O <=> Vitamin K1 epoxide + Dithiothreitol (R03511, EC 1.17.4.4). Catalysed by vitamin-K-epoxide reductase (warfarin-sensitive): vkorc1, vkorc1l1.
  Phylloquinol <=> Vitamin K1 epoxide. Gla protein + Vitamin K1 epoxide + H2O <=> Gla protein precursor + Phylloquinol + CO2 + Oxygen (R05144, EC 4.1.1.90). Catalysed by vitamin K-dependent gamma-carboxylase: ggcx.
  L-Histidine <=> Histamine. L-Histidine <=> Histamine + CO2 (R01167, EC 4.1.1.22). Catalysed by histidine decarboxylase: hdc (138625062).
  2-Oxoglutarate <=> Succinyl-CoA. 2-Oxoglutarate + CoA + NAD+ <=> Succinyl-CoA + CO2 + NADH + H+ (R08549, EC 1.2.1.105). Catalysed by 2-oxoglutarate dehydrogenase E1 component: ogdhl (138617589), ogdhb (138622362), ogdha (138636058); dihydrolipoyl dehydrogenase: dldh; 2-oxoglutarate dehydrogenase E2 component (dihydrolipoamide succinyltransferase): 138619840, dlst (138632728).
  L-Glutamate <=> L-Glutamyl 5-phosphate. ATP + L-Glutamate <=> ADP + L-Glutamyl 5-phosphate (R00239, EC 2.7.2.11). Catalysed by delta-1-pyrroline-5-carboxylate synthetase: 138616046, aldh18a1 (138616730).
  L-Glutamate <=> N-Acetyl-L-glutamate. Acetyl-CoA + L-Glutamate <=> CoA + N-Acetyl-L-glutamate (R00259, EC 2.3.1.1). Catalysed by N-acetylglutamate synthase: nags (138627542).
  Uroporphyrinogen I <=> Coproporphyrinogen I. Uroporphyrinogen I <=> Coproporphyrinogen I + 4 CO2 (R04972, EC 4.1.1.37). Catalysed by uroporphyrinogen decarboxylase: urod.
  Coproporphyrinogen III <=> Coproporphyrin III. Coproporphyrinogen III + 3 Oxygen <=> Coproporphyrin III + 3 Hydrogen peroxide (R04178, EC 1.3.3.15). Catalysed by protoporphyrinogen/coproporphyrinogen III oxidase: ppox.
  Heme <=> Biliverdin. Heme + 3 [Reduced NADPH---hemoprotein reductase] + 3 Oxygen <=> Biliverdin + CO + Fe2+ + 3 [Oxidized NADPH---hemoprotein reductase] + 3 H2O (R00311, EC 1.14.14.18). Catalysed by heme oxygenase 1: 138620157, hmox1a (138622346).
  Heme <=> Heme O. Heme + H2O + trans,trans-Farnesyl diphosphate <=> Heme O + Diphosphate (R07411, EC 2.5.1.141). Catalysed by heme o synthase: cox10 (138633617).
  Heme O <=> Heme A. Heme O + H2O + 2 Acceptor <=> Heme A + 2 Reduced acceptor (R07412, EC 1.17.99.9). Catalysed by heme a synthase: cox15 (138632359).
  3-Phospho-D-glycerate <=> 3-Phospho-D-glyceroyl phosphate. ATP + 3-Phospho-D-glycerate <=> ADP + 3-Phospho-D-glyceroyl phosphate (R01512, EC 2.7.2.3). Catalysed by phosphoglycerate kinase: pgk1 (138627337).
  3-Phospho-D-glycerate <=> 3-Phosphonooxypyruvate. 3-Phospho-D-glycerate + NAD+ <=> 3-Phosphonooxypyruvate + NADH + H+ (R01513, EC 1.1.1.95). Catalysed by D-3-phosphoglycerate dehydrogenase / 2-oxoglutarate reductase: phgdh (138623182).
  L-Serine <=> Pyruvate. L-Serine <=> Pyruvate + Ammonia (R00220, EC 4.3.1.17, 4.3.1.19). Catalysed by threonine dehydratase: 138615899; L-serine/L-threonine ammonia-lyase: sdsl (138635610).
  L-Serine <=> O-Phospho-L-serine. O-Phospho-L-serine + H2O <=> L-Serine + Orthophosphate (R00582, EC 3.1.3.3). Catalysed by phosphoserine phosphatase: psph (138615969).
  O-Phospho-L-serine <=> 3-Phosphonooxypyruvate. O-Phospho-L-serine + 2-Oxoglutarate <=> 3-Phosphonooxypyruvate + L-Glutamate (R04173, EC 2.6.1.52). Catalysed by phosphoserine aminotransferase: psat1 (138626327).
  L-Serine <=> L-Cysteine. L-Serine + Hydrogen sulfide <=> L-Cysteine + H2O (R00891, EC 4.2.1.22). Catalysed by cystathionine beta-synthase: cbsa (138628642).
  L-Serine <=> L-Cystathionine. L-Serine + L-Homocysteine <=> L-Cystathionine + H2O (R01290, EC 4.2.1.22). Catalysed by cystathionine beta-synthase: cbsa.
  L-Cystathionine <=> L-Cysteine. L-Cystathionine + H2O <=> L-Cysteine + Ammonia + 2-Oxobutanoate (R01001, EC 4.4.1.1). Catalysed by cystathionine gamma-lyase: 138618746.
  L-Cystathionine <=> L-Homocysteine. L-Cystathionine + H2O <=> L-Homocysteine + Ammonia + Pyruvate (R01286, EC 4.4.1.13). Catalysed by kynurenine---oxoglutarate transaminase / cysteine-S-conjugate beta-lyase / glutamine---phenylpyruvate transaminase: 138624091.
  L-Homocysteine <=> L-Methionine. 5-Methyltetrahydrofolate + L-Homocysteine <=> Tetrahydrofolate + L-Methionine (R00946, EC 2.1.1.13). Catalysed by 5-methyltetrahydrofolate--homocysteine methyltransferase: mtr (138626837).
  2-Oxo-5-methylthiopentanoic acid <=> Homomethionine. 2-Oxo-5-methylthiopentanoic acid + L-Amino acid <=> Homomethionine + 2-Oxo acid (R08622, EC 2.6.1.-). Catalysed by branched-chain amino acid aminotransferase: bcat1, bcat2.
  L-Homocysteine <=> L-Methionine. Betaine + L-Homocysteine <=> N,N-Dimethylglycine + L-Methionine (R02821, EC 2.1.1.5). Catalysed by betaine-homocysteine S-methyltransferase: 138626245, 138626246.
  L-Homocysteine <=> L-Methionine. S-Methyl-L-methionine + L-Homocysteine <=> 2 L-Methionine (R11063, EC 2.1.1.10). Catalysed by homocysteine S-methyltransferase: 138624140.
  D-Glycerate <=> 2-Phospho-D-glycerate. D-Glycerate + ATP <=> 2-Phospho-D-glycerate + ADP (R08572, EC 2.7.1.165). Catalysed by glycerate 2-kinase: glyctk (138616479).
  2-Phospho-D-glycerate <=> Phosphoenolpyruvate. 2-Phospho-D-glycerate <=> Phosphoenolpyruvate + H2O (R00658, EC 4.2.1.11). Catalysed by enolase 4: eno4 (138635515).
  2-Phospho-D-glycerate <=> 3-Phospho-D-glycerate (R01518, EC 5.4.2.11). Catalysed by 2,3-bisphosphoglycerate-dependent phosphoglycerate mutase: 138617553, pgam2 (138624144), pgam1b (138633996); bisphosphoglycerate/phosphoglycerate mutase: bpgm (138619038).
  Ammonia <=> L-Glutamine. L-Glutamine + H2O <=> L-Glutamate + Ammonia (R00256, EC 3.5.1.2, 6.3.5.5). Catalysed by glutaminase: gls2b (138616612), glsb (138621041), glsa (138634923), 138635456; carbamoyl-phosphate synthase / aspartate carbamoyltransferase / dihydroorotase: cad.
  L-Proline <=> (S)-1-Pyrroline-5-carboxylate. L-Proline + NAD+ <=> (S)-1-Pyrroline-5-carboxylate + NADH + H+ (R01248, EC 1.5.1.2). Catalysed by pyrroline-5-carboxylate reductase: pycr1a (138623374), pycr1b (138624680), pycr3 (138631694).
  L-Proline <=> (S)-1-Pyrroline-5-carboxylate. L-Proline + NADP+ <=> (S)-1-Pyrroline-5-carboxylate + NADPH + H+ (R01251, EC 1.5.1.2). Catalysed by pyrroline-5-carboxylate reductase: pycr1a, pycr1b, pycr3.
  L-Proline <=> (S)-1-Pyrroline-5-carboxylate. L-Proline + Quinone <=> (S)-1-Pyrroline-5-carboxylate + Hydroquinone (R01253, EC 1.5.5.2). Catalysed by proline dehydrogenase: prodhb (138625513), prodha (138629851).
  ATP + Glycerol <=> ADP + sn-Glycerol 3-phosphate (R00847, EC 2.7.1.30). Catalysed by glycerol kinase: 138621011.
  ATP + Glycerone <=> ADP + Glycerone phosphate (R01011, EC 2.7.1.29). Catalysed by triose/dihydroxyacetone kinase / FAD-AMP lyase (cyclizing): tkfc (138630440).
  ADP <=> ATP. ATP + H2O <=> ADP + Orthophosphate (R00086, EC 3.6.1.15, 3.6.1.5, 3.6.1.-). Catalysed by adenosinetriphosphatase: entpd2b (138624939), 138633680; apyrase: entpd3 (138617852), entpd1 (138629429); nucleoside-triphosphatase: ntpcr (138615904).
  ATP + 1-Acylglycerol <=> ADP + 1-Acyl-sn-glycerol 3-phosphate (R02757, EC 2.7.1.94). Catalysed by acylglycerol kinase: agk (138624796).
  Links 1-Acylglycerol and Glycerol. 1-Acylglycerol + H2O <=> Glycerol + Fatty acid (R01351, EC 3.1.1.23). Catalysed by acylglycerol lipase: mgll (138618263); abhydrolase domain-containing protein 16A: 138619294.
  Links Glycerol and D-Glyceraldehyde. Glycerol + NAD+ <=> D-Glyceraldehyde + NADH + H+ (R01036, EC 1.1.1.21). Catalysed by aldehyde reductase: 138627130.
  Links D-Glyceraldehyde and D-Glycerate. D-Glyceraldehyde + NAD+ + H2O <=> D-Glycerate + NADH + H+ (R01752, EC 1.2.1.3). Catalysed by aldehyde dehydrogenase (NAD+): aldh16a1, 138631999, aldh3a2b, 138636739, 138636740; aldehyde dehydrogenase family 9 member A1: aldh9a1b, aldh9a1a.1; aldehyde dehydrogenase family 7 member A1: aldh7a1.
  Links Glycerol and Triacylglycerol. Glycerol + Fatty acid <=> Triacylglycerol (R01350, EC 3.1.1.34). Catalysed by lipoprotein lipase: lpla (138621182), lpl2a (138621183).
  Links Triacylglycerol and 1,2-Diacyl-sn-glycerol. Triacylglycerol + H2O <=> 1,2-Diacyl-sn-glycerol + Fatty acid (R02250, EC 3.1.1.3). Catalysed by patatin-like phospholipase domain-containing protein 3: pnpla3 (138636292); pancreatic lipase-related protein 1: 138634443; patatin-like phospholipase domain-containing protein 2: pnpla1 (138615499), 138618983, 138619153, pnpla2 (138626544); hepatic triacylglycerol lipase: lipca (138617977); endothelial lipase: lipg (138626313).
  1,2-Diacyl-sn-glycerol <=> Phosphatidate. Phosphatidate + H2O <=> 1,2-Diacyl-sn-glycerol + Orthophosphate (R02239, EC 3.1.3.4). Catalysed by phospholipid phosphatase: plpp2b (138618964), 138630317, plpp1a (138635489); phosphatidate phosphatase LPIN: lpin2 (138617369), lpin1a (138618192), 138619687, 138628286, lpin1b (138635411); diacylglycerol diphosphate phosphatase / phosphatidate phosphatase: plpp4 (138616045), plpp5 (138626261).
  Phosphatidylserine <=> Phosphatidylethanolamine. Phosphatidylserine <=> Phosphatidylethanolamine + CO2 (R02055, EC 4.1.1.65). Catalysed by phosphatidylserine decarboxylase: pisd (138622259).
  Phosphatidylethanolamine <=> Phosphatidate. Phosphatidylethanolamine + H2O <=> Ethanolamine + Phosphatidate (R02051, EC 3.1.4.4). Catalysed by phospholipase D1/2: pld1b (138625748), pld1a (138627979), pld2 (138631451); phospholipase D3/4: pld7 (138628867), pld3 (138632582), 138632827.
  Phosphatidate <=> CDP-diacylglycerol. CTP + Phosphatidate <=> Diphosphate + CDP-diacylglycerol (R01799, EC 2.7.7.41). Catalysed by phosphatidate cytidylyltransferase: cds2 (138622687), cds1 (138632905).
  Phosphatidylcholine <=> Phosphatidate. Phosphatidylcholine + H2O <=> Phosphatidate + Choline (R01310, EC 3.1.4.4). Catalysed by phospholipase D1/2: pld1b, pld1a, pld2; phospholipase D3/4: pld7, pld3, 138632827.
  Phosphatidate <=> 1-Acyl-sn-glycerol 3-phosphate. Phosphatidate + CoA <=> 1-Acyl-sn-glycerol 3-phosphate + Acyl-CoA (R02241, EC 2.3.1.51). Catalysed by lysophosphatidate acyltransferase: agpat2 (138622230); lysocardiolipin and lysophospholipid acyltransferase: lclat1 (138625894); lysophospholipid acyltransferase 1/2: mboat2b (138614191), mboat1 (138617871), mboat2a (138632543); lysophosphatidic acid acyltransferase / lysophosphatidylinositol acyltransferase: agpat4 (138616140), agpat3 (138620954); lysophosphatidiate acyltransferase: agpat5 (138629964).
  1,2-Diacyl-sn-glycerol <=> Phosphatidate. ATP + 1,2-Diacyl-sn-glycerol <=> ADP + Phosphatidate (R02240, EC 2.7.1.107). Catalysed by diacylglycerol kinase (ATP): dgki (138621958), dgkaa (138624223), dgkab (138627466), 138633343, dgkg (138634242).
  Links Triacylglycerol and 1,2-Diacyl-sn-glycerol. Triacylglycerol + CoA <=> 1,2-Diacyl-sn-glycerol + Acyl-CoA (R02251, EC 2.3.1.20). Catalysed by diacylglycerol O-acyltransferase 1: dgat1a (138618522), dgat1b (138619520), 138630144; diacylglycerol O-acyltransferase 2: mogat3b (138631457), dgat2 (138635295).
  Phosphatidylcholine <=> (9Z,12Z,15Z)-Octadecatrienoic acid. Phosphatidylcholine + H2O <=> 1-Acyl-sn-glycero-3-phosphocholine + (9Z,12Z,15Z)-Octadecatrienoic acid (R07859, EC 3.1.1.4). Catalysed by secretory phospholipase A2: pla2g12a (138615606), pla2g12b (138616112), 138621521, pla2g3 (138622174), 138624670, 138625624, 138625676, proca1 (138628966), pla2g10 (138630406), 138634647; phospholipase B1, membrane-associated: 138625937, 138626706, 138630231; cytosolic phospholipase A2: pla2g4ab (138632500), 138634577, pla2g4f.2 (138635511); calcium-independent phospholipase A2: pla2g6 (138615767); HRAS-like suppressor 3: 138618619, 138633371, plaat1l (138633840).
  Phosphatidylcholine <=> (9Z,12Z,15Z)-Octadecatrienoic acid. Phosphatidylcholine + H2O <=> 2-Acyl-sn-glycero-3-phosphocholine + (9Z,12Z,15Z)-Octadecatrienoic acid (R07860, EC 3.1.1.32). Catalysed by HRAS-like suppressor 3: 138618619, 138633371, plaat1l.
  Phosphatidylethanolamine <=> 1,2-Diacyl-sn-glycerol. Phosphatidylethanolamine + H2O <=> 1,2-Diacyl-sn-glycerol + Ethanolamine phosphate (R02052, EC 3.1.4.62). Catalysed by sphingomyelin synthase / ceramide phosphoethanolamine synthase / phosphatidylethanolamine phospholipase C: sgms2a (138615612), sgms1a (138617636), 138636403; ceramide phosphoethanolamine synthase / phosphatidylethanolamine phospholipase C: samd8a (138617104), 138629971.
  Phosphatidylethanolamine <=> Phosphatidyl-N-methylethanolamine. S-Adenosyl-L-methionine + Phosphatidylethanolamine <=> S-Adenosyl-L-homocysteine + Phosphatidyl-N-methylethanolamine (R02056, EC 2.1.1.17). Catalysed by phosphatidylethanolamine/phosphatidyl-N-methylethanolamine N-methyltransferase: pemt (138626093).
  Phosphatidyl-N-methylethanolamine <=> Phosphatidyl-N-dimethylethanolamine. S-Adenosyl-L-methionine + Phosphatidyl-N-methylethanolamine <=> S-Adenosyl-L-homocysteine + Phosphatidyl-N-dimethylethanolamine (R03424, EC 2.1.1.71). Catalysed by phosphatidylethanolamine/phosphatidyl-N-methylethanolamine N-methyltransferase: pemt.
  Phosphatidyl-N-dimethylethanolamine <=> Phosphatidylcholine. S-Adenosyl-L-methionine + Phosphatidyl-N-dimethylethanolamine <=> S-Adenosyl-L-homocysteine + Phosphatidylcholine (R01320, EC 2.1.1.71). Catalysed by phosphatidylethanolamine/phosphatidyl-N-methylethanolamine N-methyltransferase: pemt.
  Phosphatidylethanolamine <=> 1,2-Diacyl-sn-glycerol. CDP-ethanolamine + 1,2-Diacyl-sn-glycerol <=> CMP + Phosphatidylethanolamine (R02057, EC 2.7.8.1). Catalysed by ethanolaminephosphotransferase: selenoi (138623567); choline/ethanolamine phosphotransferase: cept1b (138628287).
  Phosphatidylserine <=> Phosphatidylethanolamine. Phosphatidylethanolamine + L-Serine <=> Phosphatidylserine + Ethanolamine (R07376, EC 2.7.8.29). Catalysed by phosphatidylserine synthase 2: ptdss2 (138619110).
  ADP <=> ATP. ATP + NDP <=> ADP + Nucleoside triphosphate (R00331, EC 2.7.4.6). Catalysed by nucleoside-diphosphate kinase: 138614441, nme6 (138619857), nme4 (138622377), nme7 (138624138), nme3 (138627718), 138631236; adenylate/nucleoside-diphosphate kinase: ak9 (138619795).
  L-Ornithine <=> L-Glutamate 5-semialdehyde. L-Ornithine + 2-Oxoglutarate <=> L-Glutamate 5-semialdehyde + L-Glutamate (R00667, EC 2.6.1.13). Catalysed by ornithine--oxo-acid transaminase: oat (138629432).
  L-Glutamate 5-semialdehyde <=> L-Glutamyl 5-phosphate. L-Glutamate 5-semialdehyde + Orthophosphate + NADP+ <=> L-Glutamyl 5-phosphate + NADPH + H+ (R03313, EC 1.2.1.41). Catalysed by delta-1-pyrroline-5-carboxylate synthetase: 138616046, aldh18a1.
  L-Ornithine <=> Putrescine. L-Ornithine <=> Putrescine + CO2 (R00670, EC 4.1.1.17). Catalysed by ornithine decarboxylase: odc1 (138635006).
  N-Methylputrescine <=> 1-Methylpyrrolinium. N-Methylputrescine + Oxygen + H+ <=> 1-Methylpyrrolinium + Hydrogen peroxide + Ammonia (R04027, EC 1.4.3.21). Catalysed by primary-amine oxidase: aoc2.
  S-Adenosylmethioninamine + Putrescine <=> Spermidine. S-Adenosylmethioninamine + Putrescine <=> 5'-Methylthioadenosine + Spermidine (R01920, EC 2.5.1.16). Catalysed by spermidine synthase: srm (138615406).
  sn-Glycerol 3-phosphate <=> Glycerone phosphate. sn-Glycerol 3-phosphate + NAD+ <=> Glycerone phosphate + NADH + H+ (R00842, EC 1.1.1.8). Catalysed by glycerol-3-phosphate dehydrogenase (NAD+): gpd1b (138616613), 138620759, gpd1l (138632008), 138635468.
  sn-Glycerol 3-phosphate <=> Glycerone phosphate. sn-Glycerol 3-phosphate + FAD <=> Glycerone phosphate + FADH2 (R00848, EC 1.1.5.3). Catalysed by glycerol-3-phosphate dehydrogenase: gpd2 (138620786).
  sn-Glycerol 3-phosphate <=> 1-Acyl-sn-glycerol 3-phosphate. sn-Glycerol 3-phosphate + Acyl-CoA <=> 1-Acyl-sn-glycerol 3-phosphate + CoA (R00851, EC 2.3.1.15). Catalysed by glycerol-3-phosphate O-acyltransferase 1/2: gpam (138617091), gpat2 (138626252).
  D-Ribulose 5-phosphate <=> D-Xylulose 5-phosphate (R01529, EC 5.1.3.1). Catalysed by ribulose-phosphate 3-epimerase: rpe (138629742).
  4-Hydroxy-3-polyprenylbenzoate <=> 3,4-Dihydroxy-5-polyprenylbenzoate. 4-Hydroxy-3-polyprenylbenzoate + 2 Reduced [2Fe-2S] ferredoxin + Oxygen + 2 H+ <=> 3,4-Dihydroxy-5-polyprenylbenzoate + 2 Oxidized [2Fe-2S] ferredoxin + H2O (R08770, EC 1.14.15.45). Catalysed by 4-hydroxy-3-polyprenylbenzoate 5-hydroxylase / 2-methoxy-6-polyprenylphenol 4-hydroxylase: coq6 (138630551).
  3,4-Dihydroxy-5-polyprenylbenzoate <=> 3-Methoxy-4-hydroxy-5-polyprenylbenzoate. 3,4-Dihydroxy-5-polyprenylbenzoate + S-Adenosyl-L-methionine <=> 3-Methoxy-4-hydroxy-5-polyprenylbenzoate + S-Adenosyl-L-homocysteine (R08771, EC 2.1.1.114). Catalysed by polyprenyldihydroxybenzoate methyltransferase / 3-demethylubiquinol 3-O-methyltransferase: coq3 (138622937).
  3-Methoxy-4-hydroxy-5-polyprenylbenzoate <=> 2-Polyprenyl-6-methoxyphenol. 3-Methoxy-4-hydroxy-5-polyprenylbenzoate <=> 2-Polyprenyl-6-methoxyphenol + CO2 (R08772, EC 4.1.1.130). Catalysed by 4-hydroxy-3-methoxy-5-polyprenylbenzoate decarboxylase: coq4 (138630733).
  2-Polyprenyl-6-methoxyphenol <=> 2-Polyprenyl-6-methoxy-1,4-benzoquinone. 2-Polyprenyl-6-methoxyphenol + Oxygen <=> 2-Polyprenyl-6-methoxy-1,4-benzoquinone + H2O (R08773, EC 1.14.13.-). Catalysed by 4-hydroxy-3-polyprenylbenzoate 5-hydroxylase / 2-methoxy-6-polyprenylphenol 4-hydroxylase: coq6.
  2-Polyprenyl-6-methoxy-1,4-benzoquinone <=> 2-Polyprenyl-3-methyl-6-methoxy-1,4-benzoquinone. 2-Polyprenyl-6-methoxy-1,4-benzoquinone + S-Adenosyl-L-methionine <=> 2-Polyprenyl-3-methyl-6-methoxy-1,4-benzoquinone + S-Adenosyl-L-homocysteine (R08774). Catalysed by 2-methoxy-6-polyprenyl-1,4-benzoquinol methylase: coq5.
  2-Polyprenyl-3-methyl-5-hydroxy-6-methoxy-1,4-benzoquinone <=> Ubiquinone. 2-Polyprenyl-3-methyl-5-hydroxy-6-methoxy-1,4-benzoquinone + S-Adenosyl-L-methionine <=> Ubiquinone + S-Adenosyl-L-homocysteine (R08781, EC 2.1.1.64). Catalysed by polyprenyldihydroxybenzoate methyltransferase / 3-demethylubiquinol 3-O-methyltransferase: coq3.
  2-Polyprenyl-3-methyl-6-methoxy-1,4-benzoquinone <=> 2-Polyprenyl-3-methyl-5-hydroxy-6-methoxy-1,4-benzoquinone. 2-Polyprenyl-3-methyl-6-methoxy-1,4-benzoquinone + NADH + Oxygen <=> 2-Polyprenyl-3-methyl-5-hydroxy-6-methoxy-1,4-benzoquinone + NAD+ + H2O (R13408, EC 1.14.13.253). Catalysed by 3-demethoxyubiquinone 3-hydroxylase (NADH): coq7 (138624691).
  D-Fructose 6-phosphate <=> D-Fructose 1,6-bisphosphate. ATP + D-Fructose 6-phosphate <=> ADP + D-Fructose 1,6-bisphosphate (R00756, EC 2.7.1.11). Catalysed by 6-phosphofructokinase 1: 138615343, pfkpa (138620634), pfkla (138620933), pfkmb (138626565), pfkpb (138626918).
  D-Fructose 1,6-bisphosphate <=> Glycerone phosphate + D-Glyceraldehyde 3-phosphate (R01068, EC 4.1.2.13). Catalysed by fructose-bisphosphate aldolase, class I: aldoab (138616980), 138627519, aldoca (138628964), aldob (138634412), aldocb (138634614).
  D-Glyceraldehyde 3-phosphate <=> Glycerone phosphate (R01015, EC 5.3.1.1). Catalysed by triosephosphate isomerase (TIM): tpi1b (138619290), tpi1a (138627776).
  D-Glyceraldehyde 3-phosphate <=> 3-Phospho-D-glyceroyl phosphate. D-Glyceraldehyde 3-phosphate + Orthophosphate + NAD+ <=> 3-Phospho-D-glyceroyl phosphate + NADH + H+ (R01061, EC 1.2.1.12). Catalysed by glyceraldehyde 3-phosphate dehydrogenase (phosphorylating): gapdh (138619325), 138627771; glyceraldehyde-3-phosphate dehydrogenase (phosphorylating), spermatogenic: gapdhs (138617808).
  D-Ribose 5-phosphate <=> 5-Phospho-alpha-D-ribose 1-diphosphate. ATP + D-Ribose 5-phosphate <=> AMP + 5-Phospho-alpha-D-ribose 1-diphosphate (R01049, EC 2.7.6.1). Catalysed by ribose-phosphate pyrophosphokinase: prps1b (138620083), 138628645.
  D-Ribose 5-phosphate <=> D-Ribulose 5-phosphate (R01056, EC 5.3.1.6). Catalysed by ribose 5-phosphate isomerase A: rpia (138633363).
  D-Glyceraldehyde 3-phosphate + Sedoheptulose 7-phosphate <=> D-Erythrose 4-phosphate + D-Fructose 6-phosphate. Sedoheptulose 7-phosphate + D-Glyceraldehyde 3-phosphate <=> D-Erythrose 4-phosphate + D-Fructose 6-phosphate (R08575, EC 2.2.1.2). Catalysed by transaldolase: taldo1 (138633559).
  D-Fructose 6-phosphate <=> D-Fructose 1,6-bisphosphate. D-Fructose 1,6-bisphosphate + H2O <=> D-Fructose 6-phosphate + Orthophosphate (R00762, EC 3.1.3.11). Catalysed by fructose-1,6-bisphosphatase I: fbp1b (138622240), fbp1a (138625210), fbp2 (138625211).
  L-2-Aminoadipate <=> 2-Oxoadipate. L-2-Aminoadipate + 2-Oxoglutarate <=> 2-Oxoadipate + L-Glutamate (R01939, EC 2.6.1.39). Catalysed by kynurenine/2-aminoadipate aminotransferase: aadat (138630451).
  2-Oxoadipate <=> Glutaryl-CoA. 2-Oxoadipate + CoA + NAD+ <=> Glutaryl-CoA + CO2 + NADH + H+ (R01933, EC 1.2.1.-). Catalysed by dihydrolipoyl dehydrogenase: dldh; 2-oxoglutarate dehydrogenase E2 component (dihydrolipoamide succinyltransferase): 138619840, dlst; 2-oxoadipate dehydrogenase E1 component: dhtkd1 (138619033).
